Cardiolipin Biosynthesis CL(10:0/11:0/18:0/24:0) (SMP0176066, PW177758)

Organism: Homo sapiens
Category: Metabolite Pathway / Metabolic

Summary
Cardiolipin (CL) is an important component of the inner mitochondrial membrane where it constitutes about 20% of the total lipid composition. It is essential for the optimal function of numerous enzymes that are involved in mitochondrial energy metabolism (Wikipedia). Cardiolipin biosynthesis occurs mainly in the mitochondria, but there also exists an alternative synthesis route for CDP-diacylglycerol that takes place in the endoplasmic reticulum. This second route may supplement this pathway. All membrane-localized enzymes are coloured dark green in the image. First, dihydroxyacetone phosphate (or glycerone phosphate) from glycolysis is used by the cytosolic enzyme glycerol-3-phosphate dehydrogenase [NAD(+)] to synthesize sn-glycerol 3-phosphate. Second, the mitochondrial outer membrane enzyme glycerol-3-phosphate acyltransferase esterifies an acyl-group to the sn-1 position of sn-glycerol 3-phosphate to form 1-acyl-sn-glycerol 3-phosphate (lysophosphatidic acid or LPA). Third, the enzyme 1-acyl-sn-glycerol-3-phosphate acyltransferase converts LPA into phosphatidic acid (PA or 1,2-diacyl-sn-glycerol 3-phosphate) by esterifying an acyl-group to the sn-2 position of the glycerol backbone. PA is then transferred to the inner mitochondrial membrane to continue cardiolipin synthesis. Fourth, magnesium-dependent phosphatidate cytidylyltransferase catalyzes the conversion of PA into CDP-diacylglycerol. Fifth, CDP-diacylglycerol--glycerol-3-phosphate 3-phosphatidyltransferase synthesizes phosphatidylglycerophosphate (PGP). Sixth, phosphatidylglycerophosphatase and protein-tyrosine phosphatase dephosphorylates PGP to form phosphatidylglycerol (PG). Last, cardiolipin synthase catalyzes the synthesis of cardiolipin by transferring a phosphatidyl group from a second CDP-diacylglycerol to PG. It requires a divalent metal cation cofactor.

Reactions among these elements
1. Dihydroxyacetone phosphate + NADH => Glycerol 3-phosphate + NAD; enzyme: Glycerol-3-phosphate dehydrogenase [NAD(+)], cytoplasmic (GPD1)
2. Decanoyl-CoA + Glycerol 3-phosphate => Coenzyme A + LysoPA(10:0/0:0); enzyme: Glycerol-3-phosphate acyltransferase (GPAM), glycerol-3-phosphate acyltransferase

Proteins
Glycerol-3-phosphate dehydrogenase [NAD(+)], cytoplasmic (GPD1, P21695); 1-Acyl-sn-glycerol-3-phosphate acyltransferase epsilon (AGPAT5, Q9NUQ2); Phosphatidate cytidylyltransferase 2 (CDS2, O95674); CDP-diacylglycerol--glycerol-3-phosphate 3-phosphatidyltransferase, mitochondrial (PGS1, Q32NB8); Phosphatidylglycerophosphatase and protein-tyrosine phosphatase 1 (PTPMT1, Q8WUK0); Cardiolipin synthase (CRLS1, Q9UJA2); Glycerol-3-phosphate acyltransferase

Genes in the diagram
GPAM

Metabolites
CDP-DG(18:0/24:0); Coenzyme A; Cytidine monophosphate; Cytidine triphosphate; Decanoyl-CoA; Dihydroxyacetone phosphate; Glycerol 3-phosphate; Hydrogen Ion; LysoPA(10:0/0:0); NAD; NADH; PG(16:0/16:0); Phosphate; Pyrophosphate; Undecanoyl-CoA; Water

References
PMID 16678169, PMID 21173190, PMID 22409430, PMID 18238778, PMID 16460752, PMID 24549054, PMID 7772607, PMID 14702039, PMID 17974005